Pseudomonas_aeruginosa_W25637_SEED_model (liaochen1988/Source_code_for_Pseudomonas_Metabolomics_Paper): Purine metabolism
Organism: Pseudomonas aeruginosa
55 reactions and 56 genes.
The model file names no subsystems; reactions are grouped by the subsystem or pathway that their identifiers have in BiGG, VMH, KEGG or MetaCyc, so a group may be only a fragment of its pathway.

- H2O + Guanosine 3',5'-bis(diphosphate) -> PPi + GDP in the cytosol_0. guanosine 3 5 bisdiphosphate 3 diphosphohydrolase (EC 3.1.7.2), encoded by fig|287.6634.peg.6769.
- ATP + AMP + H+ <-> 2 ADP in the cytosol_0. ATP:AMP phosphotransferase (EC 2.7.4.3), encoded by fig|287.6634.peg.1426.
- H2O + AMP <-> ribose-5-phosphate + Adenine in the cytosol_0. AMP phosphoribohydrolase (EC 3.2.2.4), encoded by fig|287.6634.peg.1096.
- H2O + Adenosine <-> D-Ribose + Adenine in the cytosol_0. Adenosine ribohydrolase (EC 3.2.2.1, 3.2.2.7, 3.2.2.8), encoded by fig|287.6634.peg.166 or fig|287.6634.peg.469.
- H2O + Xanthosine <-> D-Ribose + XAN in the cytosol_0. Xanthosine ribohydrolase (EC 3.2.2.1, 3.2.2.8), encoded by fig|287.6634.peg.166.
- H2O + Inosine <-> D-Ribose + HYXN in the cytosol_0. Inosine ribohydrolase (EC 3.2.2.1, 3.2.2.2, 3.2.2.8), encoded by fig|287.6634.peg.166.
- H2O + Guanosine <-> D-Ribose + Guanine in the cytosol_0. Guanosine ribohydrolase (EC 3.2.2.1, 3.2.2.8), encoded by fig|287.6634.peg.166.
- PRPP + Guanine -> PPi + H+ + GMP in the cytosol_0. GMP diphosphate 5 phospho alpha D ribosyltransferase (EC 2.4.2.22, 2.4.2.7, 2.4.2.8), encoded by fig|287.6634.peg.5894.
- H2O + cGMP <-> H+ + GMP in the cytosol_0. Guanosine 3',5'-cyclic phosphate 5'-nucleotidohydrolase (EC 3.1.4.17, 3.1.4.35), encoded by fig|287.6634.peg.6231.
- ATP + H+ + GMP <-> ADP + GDP in the cytosol_0. ATP GMP phosphotransferase (EC 2.7.4.8), encoded by fig|287.6634.peg.6767 or fig|287.6634.peg.6767.
- H2O + H+ + Guanine -> NH3 + XAN in the cytosol_0. Guanine aminohydrolase (EC 3.5.4.3), encoded by (fig|287.6634.peg.157 or fig|287.6634.peg.4123 or fig|287.6634.peg.165 or fig|287.6634.peg.5226) or fig|287.6634.peg.171.
- H2O + NAD + HYXN <-> NADH + H+ + XAN in the cytosol_0. hypoxanthine NAD oxidoreductase (EC 1.17.1.4), encoded by fig|287.6634.peg.4566 or fig|287.6634.peg.4125 or fig|287.6634.peg.4126 or fig|287.6634.peg.4126.
- H2O + NAD + XAN -> NADH + H+ + Urate in the cytosol_0. xanthine:NAD+ oxidoreductase (EC 1.1.1.204, 1.17.1.4), encoded by fig|287.6634.peg.4566 or (fig|287.6634.peg.4126 and fig|287.6634.peg.4125 and fig|287.6634.peg.4126).
- PRPP + XAN -> PPi + H+ + XMP in the cytosol_0. XMP:pyrophosphate phosphoribosyltransferase (EC 2.4.2.22, 2.4.2.8), encoded by fig|287.6634.peg.5894 or fig|287.6634.peg.6727.
- H2O + NAD + IMP <-> NADH + H+ + XMP in the cytosol_0. IMP:NAD+ oxidoreductase (EC 1.1.1.205), encoded by fig|287.6634.peg.1335.
- PRPP + HYXN -> PPi + H+ + IMP in the cytosol_0. IMP diphosphate phospho D ribosyltransferase (EC 2.4.2.8), encoded by fig|287.6634.peg.5894.
- GTP + L-Aspartate + IMP -> Phosphate + GDP + 2 H+ + Adenylosuccinate in the cytosol_0. IMP:L-aspartate ligase (GDP-forming) (EC 6.3.4.4), encoded by fig|287.6634.peg.6200.
- Adenylosuccinate <-> AMP + Fumarate in the cytosol_0. N6 1 2 dicarboxyethylAMP AMP lyase fumarate forming (EC 4.3.2.2), encoded by fig|287.6634.peg.2687 or fig|287.6634.peg.2687.
- SAICAR <-> H+ + Fumarate + AICAR in the cytosol_0. 1 5 Phosphoribosyl 5 amino 4 N succinocarboxamide imidazole AMP lyase (EC 4.3.2.2), encoded by fig|287.6634.peg.2687 or fig|287.6634.peg.2687.
- 10-Formyltetrahydrofolate + AICAR <-> Tetrahydrofolate + FAICAR in the cytosol_0. 10 Formyltetrahydrofolate 5 phosphoribosyl 5 amino 4 imidazolecarboxamide formyltransferase (EC 2.1.2.3), encoded by fig|287.6634.peg.6112 and fig|287.6634.peg.6112.
- 10-Formyltetrahydrofolate + GAR <-> H+ + Tetrahydrofolate + N-Formyl-GAR in the cytosol_0. 10 Formyltetrahydrofolate 5 phosphoribosylglycinamide formyltransferase (EC 2.1.2.2), encoded by fig|287.6634.peg.3530 or fig|287.6634.peg.3530.
- H2O + ATP + L-Glutamine + N-Formyl-GAR -> ADP + Phosphate + L-Glutamate + H+ + 5'-Phosphoribosylformylglycinamidine in the cytosol_0. 5 Phosphoribosylformylglycinamide L glutamine amido ligase ADP forming (EC 6.3.5.3), encoded by fig|287.6634.peg.1343 and unknown gene and fig|287.6634.peg.1343.
- ATP + 5'-Phosphoribosylformylglycinamidine <-> ADP + Phosphate + H+ + AIR in the cytosol_0. 2 Formamido N1 5 phosphoribosylacetamidine cyclo ligase ADP forming (EC 6.3.3.1), encoded by fig|287.6634.peg.3531 or fig|287.6634.peg.3531.
- H2O + IMP <-> FAICAR in the cytosol_0. IMP 1,2-hydrolase (decyclizing) (EC 2.1.2.3, 3.5.4.10), encoded by fig|287.6634.peg.6112 and fig|287.6634.peg.6112.
- PRPP + Adenine -> PPi + AMP + H+ in the cytosol_0. AMP diphosphate phospho D ribosyltransferase (EC 2.4.2.7, 2.4.2.8), encoded by fig|287.6634.peg.4144.
- GTP + trdrd -> H2O + dGTP + trdox in the cytosol_0. 2 Deoxyguanosine 5 triphosphate oxydized thioredoxin 2 oxidoreductase (EC 1.17.4.2), encoded by fig|287.6634.peg.4553.
- ATP + dGDP <-> ADP + dGTP in the cytosol_0. ATP dGDP phosphotransferase (EC 2.7.4.6), encoded by fig|287.6634.peg.1296.
- H2O + Allantoate <-> Urea + Ureidoglycolate in the cytosol_0. Allantoate amidinohydrolase (EC 3.5.3.4), encoded by fig|287.6634.peg.4028.
- H2O + 2 H+ + Urea -> CO2 + 2 NH3 in the cytosol_0. Urea amidohydrolase (EC 3.5.1.5), encoded by (fig|287.6634.peg.6125 and fig|287.6634.peg.6128 and fig|287.6634.peg.6127) or (fig|287.6634.peg.6124 and fig|287.6634.peg.6151 and fig|287.6634.peg.6152 and fig|287.6634.peg.6153) or fig|287.6634.peg.322.
- H2O + Ureidoglycine <-> NH3 + Ureidoglycolate in the cytosol_0. Ureidoglycine aminohydrolase (EC 3.5.3.-, 3.5.3.26), encoded by fig|287.6634.peg.321.
- H2O + L-Glutamine + PRPP -> PPi + L-Glutamate + H+ + 5-Phosphoribosylamine in the cytosol_0. 5 phosphoribosylamine diphosphate phospho alpha D ribosyltransferase glutamate amidating (EC 2.4.2.14), encoded by fig|287.6634.peg.2067 or fig|287.6634.peg.682.
- ATP + Glycine + 5-Phosphoribosylamine -> ADP + Phosphate + H+ + GAR in the cytosol_0. 5-Phospho-D-ribosylamine:glycine ligase (ADP-forming) (EC 6.3.4.13), encoded by fig|287.6634.peg.6113.
- ATP + GDP <-> ADP + GTP in the cytosol_0. ATP GDP phosphotransferase (EC 2.7.4.6), encoded by fig|287.6634.peg.1296.
- H2O + AppppA -> 2 ADP in the cytosol_0. P1 P4 bis5 adenosyl tetraphosphate nucleotidebisphosphohydrolase (EC 3.6.1.41), encoded by fig|287.6634.peg.637.
- ATP + H+ + dGMP <-> ADP + dGDP in the cytosol_0. ATP:(d)GMP phosphotransferase (EC 2.7.4.12, 2.7.4.8), encoded by fig|287.6634.peg.6767 or fig|287.6634.peg.6767.
- ATP + L-Aspartate + 5'-Phosphoribosyl-4-carboxy-5-aminoimidazole -> ADP + Phosphate + H+ + SAICAR in the cytosol_0. 1 5 Phosphoribosyl 5 amino 4 carboxyimidazole L aspartate ligase ADP forming (EC 6.3.2.6), encoded by fig|287.6634.peg.3601 or fig|287.6634.peg.3531.
- ATP + IDP <-> ADP + ITP in the cytosol_0. ATP IDP phosphotransferase (EC 2.7.4.6), encoded by fig|287.6634.peg.1296.
- H2O + ADPribose -> AMP + 2 H+ + ribose-5-phosphate in the cytosol_0. ADPribose ribophosphohydrolase (EC 3.6.1.-, 3.6.1.13, 3.6.1.21), encoded by fig|287.6634.peg.6233 or fig|287.6634.peg.2472.
- ADP + trdrd -> H2O + dADP + trdox in the cytosol_0. 2 Deoxyadenosine 5 diphosphate oxidized thioredoxin 2 oxidoreductase (EC 1.17.4.1), encoded by fig|287.6634.peg.3763 or fig|287.6634.peg.3764.
- ATP + H+ + dAMP <-> ADP + dADP in the cytosol_0. ATP dAMP phosphotransferase (EC 2.7.4.11, 2.7.4.3), encoded by fig|287.6634.peg.1426.
- ATP + dADP <-> ADP + dATP in the cytosol_0. ATP dADP phosphotransferase (EC 2.7.4.6), encoded by fig|287.6634.peg.1296.
- ATP + Sulfate <-> PPi + APS in the cytosol_0. ATP:sulfate adenylyltransferase (EC 2.7.7.4), encoded by fig|287.6634.peg.2947 or fig|287.6634.peg.2948.
- ATP + APS <-> ADP + 3-phosphoadenylylsulfate + H+ in the cytosol_0. ATP:adenylylsulfate 3'-phosphotransferase (EC 2.7.1.25), encoded by fig|287.6634.peg.2948.
- ATP + GTP <-> AMP + 2 H+ + Guanosine 5'-triphosphate,3'-diphosphate in the cytosol_0. ATP GTP 3 diphosphotransferase (EC 2.7.6.5), encoded by fig|287.6634.peg.3518 or fig|287.6634.peg.6769.
- ATP -> PPi + H+ + cAMP in the cytosol_0. ATP diphosphate lyase cyclizing 3 5 cyclic AMP forming (EC 4.6.1.1), encoded by (fig|287.6634.peg.6670 or fig|287.6634.peg.1373) or (fig|287.6634.peg.1373 or fig|287.6634.peg.6670).
- H2O + cAMP <-> AMP + H+ in the cytosol_0. Adenosine 3',5'-phosphate 5'-nucleotidohydrolase (EC 3.1.4.17, 3.1.4.53), encoded by fig|287.6634.peg.6231.
- ATP + Adenosine <-> ADP + AMP + H+ in the cytosol_0. ATP:adenosine 5'-phosphotransferase (EC 2.7.1.20, 2.7.1.74), encoded by fig|287.6634.peg.2855.
- GDP + trdrd -> H2O + dGDP + trdox in the cytosol_0. 2 Deoxyguanosine 5 diphosphate oxidized thioredoxin 2 oxidoreductase (EC 1.17.4.1), encoded by fig|287.6634.peg.3763 or fig|287.6634.peg.3764.
- ATP + CO2 + NH3 <-> ADP + 2 H+ + Carbamoylphosphate in the cytosol_0. ATP:carbamate phosphotransferase (EC 2.7.2.2), encoded by fig|287.6634.peg.6565.
- H2O + 5-Hydroxyisourate -> H+ + 5-Hydroxy-2-oxo-4-ureido-2,5-dihydro-1H-imidazole-5-carboxylate in the cytosol_0. 5-Hydroxyisourate amidohydrolase (EC 3.5.2.17), encoded by fig|287.6634.peg.6980 or fig|287.6634.peg.437 or fig|287.6634.peg.1592.
- 5-Hydroxy-2-oxo-4-ureido-2,5-dihydro-1H-imidazole-5-carboxylate -> CO2 + (R)-Allantoin in the cytosol_0. rxn04457, encoded by unknown gene.
- H2O + H+ + Deoxyadenosine -> NH3 + Deoxyinosine in the cytosol_0. Deoxyadenosine aminohydrolase (EC 3.5.4.4), encoded by fig|287.6634.peg.171.
- H2O + H+ + Adenosine -> NH3 + Inosine in the cytosol_0. Adenosine aminohydrolase (EC 3.5.4.4), encoded by fig|287.6634.peg.171.
- ATP + trdrd -> H2O + dATP + trdox in the cytosol_0. 2 Deoxyadenosine 5 triphosphate oxydized thioredoxin 2 oxidoreductase (EC 1.17.4.2), encoded by fig|287.6634.peg.4553.
- H2O + 2 H+ + 5-Ureido-4-imidazole carboxylate <-> CO2 + NH3 + 5-Amino-4-imidazole carboxylate in the cytosol_0. rxn03323 (EC 3.5.3.-), encoded by fig|287.6634.peg.321.